Paenibacillus_graminis_C4D1M (opencobra/cobratoolbox): Purine synthesis
Organism: Paenibacillus graminis
12 reactions and 14 genes.

- N6-(1,2-Dicarboxyethyl)-AMP <-> AMP + Fumarate in the cytosol. adenylsuccinate lyase (EC 4.3.2.2), encoded by (g.1267.peg.5688 or g.1267.peg.4163) or (g.1267.peg.5688 or g.1267.peg.4163).
- (S)-2-[5-Amino-1-(5-phospho-D-ribosyl)imidazole-4-carboxamido]succinate <-> Fumarate + 5-Amino-1-(5-Phospho-D-ribosyl)imidazole-4-carboxamide in the cytosol. adenylosuccinate lyase (EC 4.3.2.2), encoded by (g.1267.peg.5688 or g.1267.peg.4163) or (g.1267.peg.5688 or g.1267.peg.4163).
- 5-Amino-1-(5-Phospho-D-ribosyl)imidazole-4-carboxamide + 10-Formyltetrahydrofolate <-> 5-Formamido-1-(5-phospho-D-ribosyl)imidazole-4-carboxamide + 5,6,7,8-Tetrahydrofolate in the cytosol. phosphoribosylaminoimidazolecarboxamide formyltransferase (EC 2.1.2.3), encoded by g.1267.peg.2586 and g.1267.peg.2586.
- Water + IMP <-> 5-Formamido-1-(5-phospho-D-ribosyl)imidazole-4-carboxamide in the cytosol. IMP cyclohydrolase (EC 2.1.2.3, 3.5.4.10), encoded by g.1267.peg.2586 and g.1267.peg.2586.
- Water + L-glutamine + 5-Phospho-alpha-D-ribose 1-diphosphate -> L-glutamate(1-) + Diphosphate + 5-Phospho-beta-D-ribosylamine in the cytosol. glutamine phosphoribosyldiphosphate amidotransferase (EC 2.4.2.14), encoded by g.1267.peg.714 or g.1267.peg.5072.
- ATP + Glycine + 5-Phospho-beta-D-ribosylamine -> proton + ADP + hydrogenphosphate + N1-(5-Phospho-D-ribosyl)glycinamide in the cytosol. phosphoribosylglycinamide synthetase, encoded by g.1267.peg.5.
- 10-Formyltetrahydrofolate + N1-(5-Phospho-D-ribosyl)glycinamide -> proton + 5,6,7,8-Tetrahydrofolate + N2-Formyl-N1-(5-phospho-D-ribosyl)glycinamide in the cytosol. phosphoribosylglycinamide formyltransferase, irreversible, encoded by g.1267.peg.2115 or g.1267.peg.2115.
- Water + ATP + L-glutamine + N2-Formyl-N1-(5-phospho-D-ribosyl)glycinamide -> proton + L-glutamate(1-) + ADP + hydrogenphosphate + 2-(Formamido)-N1-(5-phospho-D-ribosyl)acetamidine in the cytosol. phosphoribosylformylglycinamidine synthase (EC 6.3.5.3), encoded by (g.1267.peg.3174 or g.1267.peg.1779) and unknown gene and g.1267.peg.1779.
- ATP + 2-(Formamido)-N1-(5-phospho-D-ribosyl)acetamidine -> 2 proton + ADP + hydrogenphosphate + 5-amino-1-(5-phospho-D-ribosyl)imidazole in the cytosol. phosphoribosylaminoimidazole synthase (EC 6.3.3.1), encoded by g.1267.peg.163 or g.1267.peg.163.
- ATP + 5-amino-1-(5-phospho-D-ribosyl)imidazole + Bicarbonate -> proton + ADP + hydrogenphosphate + 5-amino-1-(5-phospho-D-ribosyl)imidazole-4-carboxylate in the cytosol. Phosphoribosylaminoimidazole carboxylase, encoded by g.1267.peg.2486 and g.1267.peg.2602.
- ATP + 5-amino-1-(5-phospho-D-ribosyl)imidazole-4-carboxylate + L-aspartate(1-) -> proton + ADP + hydrogenphosphate + (S)-2-[5-Amino-1-(5-phospho-D-ribosyl)imidazole-4-carboxamido]succinate in the cytosol. phosphoribosylaminoimidazolesuccinocarboxamide synthase (EC 6.3.2.6), encoded by g.1267.peg.2664 or g.1267.peg.163.
- ATP + Formate + N1-(5-Phospho-D-ribosyl)glycinamide -> proton + ADP + hydrogenphosphate + N2-Formyl-N1-(5-phospho-D-ribosyl)glycinamide in the cytosol. GAR transformylase-T (EC 2.1.2, 2.1.2.-), encoded by g.1267.peg.672.